Sphingoglycolipid metabolism in Saccharomyces cerevisiae S288C (part 1 of 2)
Subsystem of The Consensus Genome-Scale Metabolic Model of Yeast (hongzhonglu/AlphaGEM), a genome-scale metabolic model of Saccharomyces cerevisiae S288C. It holds 170 reactions and 6 genes.

- ceramide-1 (C24) [Golgi] + 1-phosphatidyl-1D-myo-inositol (1-16:0, 2-16:1) [Golgi membrane] → inositol-P-ceramide A (C24) [Golgi] + diglyceride (1-16:0, 2-16:1) [Golgi membrane]. IPC synthase (PI (1-16:0, 2-16:1) ceramide-1 (C24)) (EC 2.-.-.-), encoded by KEI1 [YDR367W] and AUR1 [YKL004W]. PMID 18296751, 9092515.
- GDP-alpha-D-mannose + inositol-P-ceramide A (C24) → GDP + H+ + mannosylinositol phosphorylceramide A (C24) in the Golgi. MIPC synthase (EC 2.-.-.-, 2.4.-.-), encoded by (CSG2 [YBR036C] and CSH1 [YBR161W]) or (CSG2 [YBR036C] and SUR1 [YPL057C]). PMID 12954640, 18296751. MetaNetX MNXR126697. model.S(604,597) curated (PR #222)
- mannosylinositol phosphorylceramide A (C24) [Golgi] + 1-phosphatidyl-1D-myo-inositol (1-16:0, 2-16:1) [Golgi membrane] → inositol phosphomannosylinositol phosphoceramide A (C24) [Golgi] + diglyceride (1-16:0, 2-16:1) [Golgi membrane]. inositolphosphotransferase (PI (1-16:0, 2-16:1) MIPC-A (C24)) (EC 2.-.-.-), encoded by IPT1 [YDR072C]. PMID 18296751, 9368028.
- mannosylinositol phosphorylceramide A (C24) [Golgi] + 1-phosphatidyl-1D-myo-inositol (1-16:1, 2-16:1) [Golgi membrane] → inositol phosphomannosylinositol phosphoceramide A (C24) [Golgi] + diglyceride (1-16:1, 2-16:1) [Golgi membrane]. inositolphosphotransferase (PI (1-16:1, 2-16:1) MIPC-A (C24)) (EC 2.-.-.-), encoded by IPT1 [YDR072C]. PMID 18296751, 9368028.
- mannosylinositol phosphorylceramide A (C24) [Golgi] + 1-phosphatidyl-1D-myo-inositol (1-18:0, 2-16:1) [Golgi membrane] → inositol phosphomannosylinositol phosphoceramide A (C24) [Golgi] + diglyceride (1-18:0, 2-16:1) [Golgi membrane]. inositolphosphotransferase (PI (1-18:0, 2-16:1) MIPC-A (C24)) (EC 2.-.-.-), encoded by IPT1 [YDR072C]. PMID 18296751, 9368028.
- mannosylinositol phosphorylceramide A (C24) [Golgi] + 1-phosphatidyl-1D-myo-inositol (1-18:1, 2-16:1) [Golgi membrane] → inositol phosphomannosylinositol phosphoceramide A (C24) [Golgi] + diglyceride (1-18:1, 2-16:1) [Golgi membrane]. inositolphosphotransferase (PI (1-18:1, 2-16:1) MIPC-A (C24)) (EC 2.-.-.-), encoded by IPT1 [YDR072C]. PMID 18296751, 9368028.
- mannosylinositol phosphorylceramide A (C24) [Golgi] + 1-phosphatidyl-1D-myo-inositol (1-16:0, 2-18:1) [Golgi membrane] → inositol phosphomannosylinositol phosphoceramide A (C24) [Golgi] + diglyceride (1-16:0, 2-18:1) [Golgi membrane]. inositolphosphotransferase (PI (1-16:0, 2-18:1) MIPC-A (C24)) (EC 2.-.-.-), encoded by IPT1 [YDR072C]. PMID 18296751, 9368028.
- mannosylinositol phosphorylceramide A (C24) [Golgi] + 1-phosphatidyl-1D-myo-inositol (1-16:1, 2-18:1) [Golgi membrane] → inositol phosphomannosylinositol phosphoceramide A (C24) [Golgi] + diglyceride (1-16:1, 2-18:1) [Golgi membrane]. inositolphosphotransferase (PI (1-16:1, 2-18:1) MIPC-A (C24)) (EC 2.-.-.-), encoded by IPT1 [YDR072C]. PMID 18296751, 9368028.
- mannosylinositol phosphorylceramide A (C24) [Golgi] + 1-phosphatidyl-1D-myo-inositol (1-18:0, 2-18:1) [Golgi membrane] → inositol phosphomannosylinositol phosphoceramide A (C24) [Golgi] + diglyceride (1-18:0, 2-18:1) [Golgi membrane]. inositolphosphotransferase (PI (1-18:0, 2-18:1) MIPC-A (C24)) (EC 2.-.-.-), encoded by IPT1 [YDR072C]. PMID 18296751, 9368028.
- mannosylinositol phosphorylceramide A (C24) [Golgi] + 1-phosphatidyl-1D-myo-inositol (1-18:1, 2-18:1) [Golgi membrane] → inositol phosphomannosylinositol phosphoceramide A (C24) [Golgi] + diglyceride (1-18:1, 2-18:1) [Golgi membrane]. inositolphosphotransferase (PI (1-18:1, 2-18:1) MIPC-A (C24)) (EC 2.-.-.-), encoded by IPT1 [YDR072C]. PMID 18296751, 9368028.
- ceramide-1 (C24) [Golgi] + 1-phosphatidyl-1D-myo-inositol (1-16:1, 2-16:1) [Golgi membrane] → inositol-P-ceramide A (C24) [Golgi] + diglyceride (1-16:1, 2-16:1) [Golgi membrane]. IPC synthase (PI (1-16:1, 2-16:1) ceramide-1 (C24)) (EC 2.-.-.-), encoded by KEI1 [YDR367W] and AUR1 [YKL004W]. PMID 18296751, 9092515.
- ceramide-1 (C24) [Golgi] + 1-phosphatidyl-1D-myo-inositol (1-18:0, 2-16:1) [Golgi membrane] → inositol-P-ceramide A (C24) [Golgi] + diglyceride (1-18:0, 2-16:1) [Golgi membrane]. IPC synthase (PI (1-18:0, 2-16:1) ceramide-1 (C24)) (EC 2.-.-.-), encoded by KEI1 [YDR367W] and AUR1 [YKL004W]. PMID 18296751, 9092515.
- ceramide-1 (C24) [Golgi] + 1-phosphatidyl-1D-myo-inositol (1-18:1, 2-16:1) [Golgi membrane] → inositol-P-ceramide A (C24) [Golgi] + diglyceride (1-18:1, 2-16:1) [Golgi membrane]. IPC synthase (PI (1-18:1, 2-16:1) ceramide-1 (C24)) (EC 2.-.-.-), encoded by KEI1 [YDR367W] and AUR1 [YKL004W]. PMID 18296751, 9092515.
- ceramide-1 (C24) [Golgi] + 1-phosphatidyl-1D-myo-inositol (1-16:0, 2-18:1) [Golgi membrane] → inositol-P-ceramide A (C24) [Golgi] + diglyceride (1-16:0, 2-18:1) [Golgi membrane]. IPC synthase (PI (1-16:0, 2-18:1) ceramide-1 (C24)) (EC 2.-.-.-), encoded by KEI1 [YDR367W] and AUR1 [YKL004W]. PMID 18296751, 9092515.
- ceramide-1 (C24) [Golgi] + 1-phosphatidyl-1D-myo-inositol (1-16:1, 2-18:1) [Golgi membrane] → inositol-P-ceramide A (C24) [Golgi] + diglyceride (1-16:1, 2-18:1) [Golgi membrane]. IPC synthase (PI (1-16:1, 2-18:1) ceramide-1 (C24)) (EC 2.-.-.-), encoded by KEI1 [YDR367W] and AUR1 [YKL004W]. PMID 18296751, 9092515.
- ceramide-1 (C24) [Golgi] + 1-phosphatidyl-1D-myo-inositol (1-18:0, 2-18:1) [Golgi membrane] → inositol-P-ceramide A (C24) [Golgi] + diglyceride (1-18:0, 2-18:1) [Golgi membrane]. IPC synthase (PI (1-18:0, 2-18:1) ceramide-1 (C24)) (EC 2.-.-.-), encoded by KEI1 [YDR367W] and AUR1 [YKL004W]. PMID 18296751, 9092515.
- ceramide-1 (C24) [Golgi] + 1-phosphatidyl-1D-myo-inositol (1-18:1, 2-18:1) [Golgi membrane] → inositol-P-ceramide A (C24) [Golgi] + diglyceride (1-18:1, 2-18:1) [Golgi membrane]. IPC synthase (PI (1-18:1, 2-18:1) ceramide-1 (C24)) (EC 2.-.-.-), encoded by KEI1 [YDR367W] and AUR1 [YKL004W]. PMID 18296751, 9092515.
- ceramide-1 (C26) [Golgi] + 1-phosphatidyl-1D-myo-inositol (1-16:0, 2-16:1) [Golgi membrane] → inositol-P-ceramide A (C26) [Golgi] + diglyceride (1-16:0, 2-16:1) [Golgi membrane]. IPC synthase (PI (1-16:0, 2-16:1) ceramide-1 (C26)) (EC 2.-.-.-), encoded by KEI1 [YDR367W] and AUR1 [YKL004W]. PMID 18296751, 9092515.
- GDP-alpha-D-mannose + inositol-P-ceramide A (C26) → GDP + H+ + mannosylinositol phosphorylceramide A (C26) in the Golgi. MIPC synthase (EC 2.-.-.-, 2.4.-.-), encoded by (CSG2 [YBR036C] and CSH1 [YBR161W]) or (CSG2 [YBR036C] and SUR1 [YPL057C]). PMID 12954640, 18296751. model.S(604,598) curated (PR #222)
- mannosylinositol phosphorylceramide A (C26) [Golgi] + 1-phosphatidyl-1D-myo-inositol (1-16:0, 2-16:1) [Golgi membrane] → inositol phosphomannosylinositol phosphoceramide A (C26) [Golgi] + diglyceride (1-16:0, 2-16:1) [Golgi membrane]. inositolphosphotransferase (PI (1-16:0, 2-16:1) MIPC-A (C26)) (EC 2.-.-.-), encoded by IPT1 [YDR072C]. PMID 18296751, 9368028.
- mannosylinositol phosphorylceramide A (C26) [Golgi] + 1-phosphatidyl-1D-myo-inositol (1-16:1, 2-16:1) [Golgi membrane] → inositol phosphomannosylinositol phosphoceramide A (C26) [Golgi] + diglyceride (1-16:1, 2-16:1) [Golgi membrane]. inositolphosphotransferase (PI (1-16:1, 2-16:1) MIPC-A (C26)) (EC 2.-.-.-), encoded by IPT1 [YDR072C]. PMID 18296751, 9368028.
- mannosylinositol phosphorylceramide A (C26) [Golgi] + 1-phosphatidyl-1D-myo-inositol (1-18:0, 2-16:1) [Golgi membrane] → inositol phosphomannosylinositol phosphoceramide A (C26) [Golgi] + diglyceride (1-18:0, 2-16:1) [Golgi membrane]. inositolphosphotransferase (PI (1-18:0, 2-16:1) MIPC-A (C26)) (EC 2.-.-.-), encoded by IPT1 [YDR072C]. PMID 18296751, 9368028.
- mannosylinositol phosphorylceramide A (C26) [Golgi] + 1-phosphatidyl-1D-myo-inositol (1-18:1, 2-16:1) [Golgi membrane] → inositol phosphomannosylinositol phosphoceramide A (C26) [Golgi] + diglyceride (1-18:1, 2-16:1) [Golgi membrane]. inositolphosphotransferase (PI (1-18:1, 2-16:1) MIPC-A (C26)) (EC 2.-.-.-), encoded by IPT1 [YDR072C]. PMID 18296751, 9368028.
- mannosylinositol phosphorylceramide A (C26) [Golgi] + 1-phosphatidyl-1D-myo-inositol (1-16:0, 2-18:1) [Golgi membrane] → inositol phosphomannosylinositol phosphoceramide A (C26) [Golgi] + diglyceride (1-16:0, 2-18:1) [Golgi membrane]. inositolphosphotransferase (PI (1-16:0, 2-18:1) MIPC-A (C26)) (EC 2.-.-.-), encoded by IPT1 [YDR072C]. PMID 18296751, 9368028.
- mannosylinositol phosphorylceramide A (C26) [Golgi] + 1-phosphatidyl-1D-myo-inositol (1-16:1, 2-18:1) [Golgi membrane] → inositol phosphomannosylinositol phosphoceramide A (C26) [Golgi] + diglyceride (1-16:1, 2-18:1) [Golgi membrane]. inositolphosphotransferase (PI (1-16:1, 2-18:1) MIPC-A (C26)) (EC 2.-.-.-), encoded by IPT1 [YDR072C]. PMID 18296751, 9368028.
- mannosylinositol phosphorylceramide A (C26) [Golgi] + 1-phosphatidyl-1D-myo-inositol (1-18:0, 2-18:1) [Golgi membrane] → inositol phosphomannosylinositol phosphoceramide A (C26) [Golgi] + diglyceride (1-18:0, 2-18:1) [Golgi membrane]. inositolphosphotransferase (PI (1-18:0, 2-18:1) MIPC-A (C26)) (EC 2.-.-.-), encoded by IPT1 [YDR072C]. PMID 18296751, 9368028.
- mannosylinositol phosphorylceramide A (C26) [Golgi] + 1-phosphatidyl-1D-myo-inositol (1-18:1, 2-18:1) [Golgi membrane] → inositol phosphomannosylinositol phosphoceramide A (C26) [Golgi] + diglyceride (1-18:1, 2-18:1) [Golgi membrane]. inositolphosphotransferase (PI (1-18:1, 2-18:1) MIPC-A (C26)) (EC 2.-.-.-), encoded by IPT1 [YDR072C]. PMID 18296751, 9368028.
- ceramide-1 (C26) [Golgi] + 1-phosphatidyl-1D-myo-inositol (1-16:1, 2-16:1) [Golgi membrane] → inositol-P-ceramide A (C26) [Golgi] + diglyceride (1-16:1, 2-16:1) [Golgi membrane]. IPC synthase (PI (1-16:1, 2-16:1) ceramide-1 (C26)) (EC 2.-.-.-), encoded by KEI1 [YDR367W] and AUR1 [YKL004W]. PMID 18296751, 9092515.
- ceramide-1 (C26) [Golgi] + 1-phosphatidyl-1D-myo-inositol (1-18:0, 2-16:1) [Golgi membrane] → inositol-P-ceramide A (C26) [Golgi] + diglyceride (1-18:0, 2-16:1) [Golgi membrane]. IPC synthase (PI (1-18:0, 2-16:1) ceramide-1 (C26)) (EC 2.-.-.-), encoded by KEI1 [YDR367W] and AUR1 [YKL004W]. PMID 18296751, 9092515.
- ceramide-1 (C26) [Golgi] + 1-phosphatidyl-1D-myo-inositol (1-18:1, 2-16:1) [Golgi membrane] → inositol-P-ceramide A (C26) [Golgi] + diglyceride (1-18:1, 2-16:1) [Golgi membrane]. IPC synthase (PI (1-18:1, 2-16:1) ceramide-1 (C26)) (EC 2.-.-.-), encoded by KEI1 [YDR367W] and AUR1 [YKL004W]. PMID 18296751, 9092515.
- ceramide-1 (C26) [Golgi] + 1-phosphatidyl-1D-myo-inositol (1-16:0, 2-18:1) [Golgi membrane] → inositol-P-ceramide A (C26) [Golgi] + diglyceride (1-16:0, 2-18:1) [Golgi membrane]. IPC synthase (PI (1-16:0, 2-18:1) ceramide-1 (C26)) (EC 2.-.-.-), encoded by KEI1 [YDR367W] and AUR1 [YKL004W]. PMID 18296751, 9092515.
- ceramide-1 (C26) [Golgi] + 1-phosphatidyl-1D-myo-inositol (1-16:1, 2-18:1) [Golgi membrane] → inositol-P-ceramide A (C26) [Golgi] + diglyceride (1-16:1, 2-18:1) [Golgi membrane]. IPC synthase (PI (1-16:1, 2-18:1) ceramide-1 (C26)) (EC 2.-.-.-), encoded by KEI1 [YDR367W] and AUR1 [YKL004W]. PMID 18296751, 9092515.
- ceramide-1 (C26) [Golgi] + 1-phosphatidyl-1D-myo-inositol (1-18:0, 2-18:1) [Golgi membrane] → inositol-P-ceramide A (C26) [Golgi] + diglyceride (1-18:0, 2-18:1) [Golgi membrane]. IPC synthase (PI (1-18:0, 2-18:1) ceramide-1 (C26)) (EC 2.-.-.-), encoded by KEI1 [YDR367W] and AUR1 [YKL004W]. PMID 18296751, 9092515.
- ceramide-1 (C26) [Golgi] + 1-phosphatidyl-1D-myo-inositol (1-18:1, 2-18:1) [Golgi membrane] → inositol-P-ceramide A (C26) [Golgi] + diglyceride (1-18:1, 2-18:1) [Golgi membrane]. IPC synthase (PI (1-18:1, 2-18:1) ceramide-1 (C26)) (EC 2.-.-.-), encoded by KEI1 [YDR367W] and AUR1 [YKL004W]. PMID 18296751, 9092515.
- ceramide-2' (C24) [Golgi] + 1-phosphatidyl-1D-myo-inositol (1-16:0, 2-16:1) [Golgi membrane] → inositol-P-ceramide B' (C24) [Golgi] + diglyceride (1-16:0, 2-16:1) [Golgi membrane]. IPC synthase (PI (1-16:0, 2-16:1) ceramide-2' (C24)) (EC 2.-.-.-), encoded by KEI1 [YDR367W] and AUR1 [YKL004W]. PMID 18296751, 9092515.
- GDP-alpha-D-mannose + inositol-P-ceramide B' (C24) → GDP + H+ + mannosylinositol phosphorylceramide B' (C24) in the Golgi. MIPC synthase (EC 2.-.-.-, 2.4.-.-), encoded by (CSG2 [YBR036C] and CSH1 [YBR161W]) or (CSG2 [YBR036C] and SUR1 [YPL057C]). PMID 12954640, 18296751. model.S(604,599) curated (PR #222)
- mannosylinositol phosphorylceramide B' (C24) [Golgi] + 1-phosphatidyl-1D-myo-inositol (1-16:0, 2-16:1) [Golgi membrane] → inositol phosphomannosylinositol phosphoceramide B' (C24) [Golgi] + diglyceride (1-16:0, 2-16:1) [Golgi membrane]. inositolphosphotransferase (PI (1-16:0, 2-16:1) MIPC-B' (C24)) (EC 2.-.-.-), encoded by IPT1 [YDR072C]. PMID 18296751, 9368028.
- mannosylinositol phosphorylceramide B' (C24) [Golgi] + 1-phosphatidyl-1D-myo-inositol (1-16:1, 2-16:1) [Golgi membrane] → inositol phosphomannosylinositol phosphoceramide B' (C24) [Golgi] + diglyceride (1-16:1, 2-16:1) [Golgi membrane]. inositolphosphotransferase (PI (1-16:1, 2-16:1) MIPC-B' (C24)) (EC 2.-.-.-), encoded by IPT1 [YDR072C]. PMID 18296751, 9368028.
- mannosylinositol phosphorylceramide B' (C24) [Golgi] + 1-phosphatidyl-1D-myo-inositol (1-18:0, 2-16:1) [Golgi membrane] → inositol phosphomannosylinositol phosphoceramide B' (C24) [Golgi] + diglyceride (1-18:0, 2-16:1) [Golgi membrane]. inositolphosphotransferase (PI (1-18:0, 2-16:1) MIPC-B' (C24)) (EC 2.-.-.-), encoded by IPT1 [YDR072C]. PMID 18296751, 9368028.
- mannosylinositol phosphorylceramide B' (C24) [Golgi] + 1-phosphatidyl-1D-myo-inositol (1-18:1, 2-16:1) [Golgi membrane] → inositol phosphomannosylinositol phosphoceramide B' (C24) [Golgi] + diglyceride (1-18:1, 2-16:1) [Golgi membrane]. inositolphosphotransferase (PI (1-18:1, 2-16:1) MIPC-B' (C24)) (EC 2.-.-.-), encoded by IPT1 [YDR072C]. PMID 18296751, 9368028.
- mannosylinositol phosphorylceramide B' (C24) [Golgi] + 1-phosphatidyl-1D-myo-inositol (1-16:0, 2-18:1) [Golgi membrane] → inositol phosphomannosylinositol phosphoceramide B' (C24) [Golgi] + diglyceride (1-16:0, 2-18:1) [Golgi membrane]. inositolphosphotransferase (PI (1-16:0, 2-18:1) MIPC-B' (C24)) (EC 2.-.-.-), encoded by IPT1 [YDR072C]. PMID 18296751, 9368028.
- mannosylinositol phosphorylceramide B' (C24) [Golgi] + 1-phosphatidyl-1D-myo-inositol (1-16:1, 2-18:1) [Golgi membrane] → inositol phosphomannosylinositol phosphoceramide B' (C24) [Golgi] + diglyceride (1-16:1, 2-18:1) [Golgi membrane]. inositolphosphotransferase (PI (1-16:1, 2-18:1) MIPC-B' (C24)) (EC 2.-.-.-), encoded by IPT1 [YDR072C]. PMID 18296751, 9368028.
- mannosylinositol phosphorylceramide B' (C24) [Golgi] + 1-phosphatidyl-1D-myo-inositol (1-18:0, 2-18:1) [Golgi membrane] → inositol phosphomannosylinositol phosphoceramide B' (C24) [Golgi] + diglyceride (1-18:0, 2-18:1) [Golgi membrane]. inositolphosphotransferase (PI (1-18:0, 2-18:1) MIPC-B' (C24)) (EC 2.-.-.-), encoded by IPT1 [YDR072C]. PMID 18296751, 9368028.
- mannosylinositol phosphorylceramide B' (C24) [Golgi] + 1-phosphatidyl-1D-myo-inositol (1-18:1, 2-18:1) [Golgi membrane] → inositol phosphomannosylinositol phosphoceramide B' (C24) [Golgi] + diglyceride (1-18:1, 2-18:1) [Golgi membrane]. inositolphosphotransferase (PI (1-18:1, 2-18:1) MIPC-B' (C24)) (EC 2.-.-.-), encoded by IPT1 [YDR072C]. PMID 18296751, 9368028.
- ceramide-2' (C24) [Golgi] + 1-phosphatidyl-1D-myo-inositol (1-16:1, 2-16:1) [Golgi membrane] → inositol-P-ceramide B' (C24) [Golgi] + diglyceride (1-16:1, 2-16:1) [Golgi membrane]. IPC synthase (PI (1-16:1, 2-16:1) ceramide-2' (C24)) (EC 2.-.-.-), encoded by KEI1 [YDR367W] and AUR1 [YKL004W]. PMID 18296751, 9092515.
- ceramide-2' (C24) [Golgi] + 1-phosphatidyl-1D-myo-inositol (1-18:0, 2-16:1) [Golgi membrane] → inositol-P-ceramide B' (C24) [Golgi] + diglyceride (1-18:0, 2-16:1) [Golgi membrane]. IPC synthase (PI (1-18:0, 2-16:1) ceramide-2' (C24)) (EC 2.-.-.-), encoded by KEI1 [YDR367W] and AUR1 [YKL004W]. PMID 18296751, 9092515.
- ceramide-2' (C24) [Golgi] + 1-phosphatidyl-1D-myo-inositol (1-18:1, 2-16:1) [Golgi membrane] → inositol-P-ceramide B' (C24) [Golgi] + diglyceride (1-18:1, 2-16:1) [Golgi membrane]. IPC synthase (PI (1-18:1, 2-16:1) ceramide-2' (C24)) (EC 2.-.-.-), encoded by KEI1 [YDR367W] and AUR1 [YKL004W]. PMID 18296751, 9092515.
- ceramide-2' (C24) [Golgi] + 1-phosphatidyl-1D-myo-inositol (1-16:0, 2-18:1) [Golgi membrane] → inositol-P-ceramide B' (C24) [Golgi] + diglyceride (1-16:0, 2-18:1) [Golgi membrane]. IPC synthase (PI (1-16:0, 2-18:1) ceramide-2' (C24)) (EC 2.-.-.-), encoded by KEI1 [YDR367W] and AUR1 [YKL004W]. PMID 18296751, 9092515.
- ceramide-2' (C24) [Golgi] + 1-phosphatidyl-1D-myo-inositol (1-16:1, 2-18:1) [Golgi membrane] → inositol-P-ceramide B' (C24) [Golgi] + diglyceride (1-16:1, 2-18:1) [Golgi membrane]. IPC synthase (PI (1-16:1, 2-18:1) ceramide-2' (C24)) (EC 2.-.-.-), encoded by KEI1 [YDR367W] and AUR1 [YKL004W]. PMID 18296751, 9092515.
- ceramide-2' (C24) [Golgi] + 1-phosphatidyl-1D-myo-inositol (1-18:0, 2-18:1) [Golgi membrane] → inositol-P-ceramide B' (C24) [Golgi] + diglyceride (1-18:0, 2-18:1) [Golgi membrane]. IPC synthase (PI (1-18:0, 2-18:1) ceramide-2' (C24)) (EC 2.-.-.-), encoded by KEI1 [YDR367W] and AUR1 [YKL004W]. PMID 18296751, 9092515.
- ceramide-2' (C24) [Golgi] + 1-phosphatidyl-1D-myo-inositol (1-18:1, 2-18:1) [Golgi membrane] → inositol-P-ceramide B' (C24) [Golgi] + diglyceride (1-18:1, 2-18:1) [Golgi membrane]. IPC synthase (PI (1-18:1, 2-18:1) ceramide-2' (C24)) (EC 2.-.-.-), encoded by KEI1 [YDR367W] and AUR1 [YKL004W]. PMID 18296751, 9092515.
- ceramide-2' (C26) [Golgi] + 1-phosphatidyl-1D-myo-inositol (1-16:0, 2-16:1) [Golgi membrane] → inositol-P-ceramide B' (C26) [Golgi] + diglyceride (1-16:0, 2-16:1) [Golgi membrane]. IPC synthase (PI (1-16:0, 2-16:1) ceramide-2' (C26)) (EC 2.-.-.-), encoded by KEI1 [YDR367W] and AUR1 [YKL004W]. PMID 18296751, 9092515.
- GDP-alpha-D-mannose + inositol-P-ceramide B' (C26) → GDP + H+ + mannosylinositol phosphorylceramide B' (C26) in the Golgi. MIPC synthase (EC 2.-.-.-, 2.4.-.-), encoded by (CSG2 [YBR036C] and CSH1 [YBR161W]) or (CSG2 [YBR036C] and SUR1 [YPL057C]). PMID 12954640, 18296751. model.S(604,600) curated (PR #222)
- mannosylinositol phosphorylceramide B' (C26) [Golgi] + 1-phosphatidyl-1D-myo-inositol (1-16:0, 2-16:1) [Golgi membrane] → inositol phosphomannosylinositol phosphoceramide B' (C26) [Golgi] + diglyceride (1-16:0, 2-16:1) [Golgi membrane]. inositolphosphotransferase (PI (1-16:0, 2-16:1) MIPC-B' (C26)) (EC 2.-.-.-), encoded by IPT1 [YDR072C]. PMID 18296751, 9368028.
- mannosylinositol phosphorylceramide B' (C26) [Golgi] + 1-phosphatidyl-1D-myo-inositol (1-16:1, 2-16:1) [Golgi membrane] → inositol phosphomannosylinositol phosphoceramide B' (C26) [Golgi] + diglyceride (1-16:1, 2-16:1) [Golgi membrane]. inositolphosphotransferase (PI (1-16:1, 2-16:1) MIPC-B' (C26)) (EC 2.-.-.-), encoded by IPT1 [YDR072C]. PMID 18296751, 9368028.
- mannosylinositol phosphorylceramide B' (C26) [Golgi] + 1-phosphatidyl-1D-myo-inositol (1-18:0, 2-16:1) [Golgi membrane] → inositol phosphomannosylinositol phosphoceramide B' (C26) [Golgi] + diglyceride (1-18:0, 2-16:1) [Golgi membrane]. inositolphosphotransferase (PI (1-18:0, 2-16:1) MIPC-B' (C26)) (EC 2.-.-.-), encoded by IPT1 [YDR072C]. PMID 18296751, 9368028.
- mannosylinositol phosphorylceramide B' (C26) [Golgi] + 1-phosphatidyl-1D-myo-inositol (1-18:1, 2-16:1) [Golgi membrane] → inositol phosphomannosylinositol phosphoceramide B' (C26) [Golgi] + diglyceride (1-18:1, 2-16:1) [Golgi membrane]. inositolphosphotransferase (PI (1-18:1, 2-16:1) MIPC-B' (C26)) (EC 2.-.-.-), encoded by IPT1 [YDR072C]. PMID 18296751, 9368028.
- mannosylinositol phosphorylceramide B' (C26) [Golgi] + 1-phosphatidyl-1D-myo-inositol (1-16:0, 2-18:1) [Golgi membrane] → inositol phosphomannosylinositol phosphoceramide B' (C26) [Golgi] + diglyceride (1-16:0, 2-18:1) [Golgi membrane]. inositolphosphotransferase (PI (1-16:0, 2-18:1) MIPC-B' (C26)) (EC 2.-.-.-), encoded by IPT1 [YDR072C]. PMID 18296751, 9368028.
- mannosylinositol phosphorylceramide B' (C26) [Golgi] + 1-phosphatidyl-1D-myo-inositol (1-16:1, 2-18:1) [Golgi membrane] → inositol phosphomannosylinositol phosphoceramide B' (C26) [Golgi] + diglyceride (1-16:1, 2-18:1) [Golgi membrane]. inositolphosphotransferase (PI (1-16:1, 2-18:1) MIPC-B' (C26)) (EC 2.-.-.-), encoded by IPT1 [YDR072C]. PMID 18296751, 9368028.
- mannosylinositol phosphorylceramide B' (C26) [Golgi] + 1-phosphatidyl-1D-myo-inositol (1-18:0, 2-18:1) [Golgi membrane] → inositol phosphomannosylinositol phosphoceramide B' (C26) [Golgi] + diglyceride (1-18:0, 2-18:1) [Golgi membrane]. inositolphosphotransferase (PI (1-18:0, 2-18:1) MIPC-B' (C26)) (EC 2.-.-.-), encoded by IPT1 [YDR072C]. PMID 18296751, 9368028.
- mannosylinositol phosphorylceramide B' (C26) [Golgi] + 1-phosphatidyl-1D-myo-inositol (1-18:1, 2-18:1) [Golgi membrane] → inositol phosphomannosylinositol phosphoceramide B' (C26) [Golgi] + diglyceride (1-18:1, 2-18:1) [Golgi membrane]. inositolphosphotransferase (PI (1-18:1, 2-18:1) MIPC-B' (C26)) (EC 2.-.-.-), encoded by IPT1 [YDR072C]. PMID 18296751, 9368028.
- ceramide-2' (C26) [Golgi] + 1-phosphatidyl-1D-myo-inositol (1-16:1, 2-16:1) [Golgi membrane] → inositol-P-ceramide B' (C26) [Golgi] + diglyceride (1-16:1, 2-16:1) [Golgi membrane]. IPC synthase (PI (1-16:1, 2-16:1) ceramide-2' (C26)) (EC 2.-.-.-), encoded by KEI1 [YDR367W] and AUR1 [YKL004W]. PMID 18296751, 9092515.
- ceramide-2' (C26) [Golgi] + 1-phosphatidyl-1D-myo-inositol (1-18:0, 2-16:1) [Golgi membrane] → inositol-P-ceramide B' (C26) [Golgi] + diglyceride (1-18:0, 2-16:1) [Golgi membrane]. IPC synthase (PI (1-18:0, 2-16:1) ceramide-2' (C26)) (EC 2.-.-.-), encoded by KEI1 [YDR367W] and AUR1 [YKL004W]. PMID 18296751, 9092515.
- ceramide-2' (C26) [Golgi] + 1-phosphatidyl-1D-myo-inositol (1-18:1, 2-16:1) [Golgi membrane] → inositol-P-ceramide B' (C26) [Golgi] + diglyceride (1-18:1, 2-16:1) [Golgi membrane]. IPC synthase (PI (1-18:1, 2-16:1) ceramide-2' (C26)) (EC 2.-.-.-), encoded by KEI1 [YDR367W] and AUR1 [YKL004W]. PMID 18296751, 9092515.
- ceramide-2' (C26) [Golgi] + 1-phosphatidyl-1D-myo-inositol (1-16:0, 2-18:1) [Golgi membrane] → inositol-P-ceramide B' (C26) [Golgi] + diglyceride (1-16:0, 2-18:1) [Golgi membrane]. IPC synthase (PI (1-16:0, 2-18:1) ceramide-2' (C26)) (EC 2.-.-.-), encoded by KEI1 [YDR367W] and AUR1 [YKL004W]. PMID 18296751, 9092515.
- ceramide-2' (C26) [Golgi] + 1-phosphatidyl-1D-myo-inositol (1-16:1, 2-18:1) [Golgi membrane] → inositol-P-ceramide B' (C26) [Golgi] + diglyceride (1-16:1, 2-18:1) [Golgi membrane]. IPC synthase (PI (1-16:1, 2-18:1) ceramide-2' (C26)) (EC 2.-.-.-), encoded by KEI1 [YDR367W] and AUR1 [YKL004W]. PMID 18296751, 9092515.
- ceramide-2' (C26) [Golgi] + 1-phosphatidyl-1D-myo-inositol (1-18:0, 2-18:1) [Golgi membrane] → inositol-P-ceramide B' (C26) [Golgi] + diglyceride (1-18:0, 2-18:1) [Golgi membrane]. IPC synthase (PI (1-18:0, 2-18:1) ceramide-2' (C26)) (EC 2.-.-.-), encoded by KEI1 [YDR367W] and AUR1 [YKL004W]. PMID 18296751, 9092515.
- ceramide-2' (C26) [Golgi] + 1-phosphatidyl-1D-myo-inositol (1-18:1, 2-18:1) [Golgi membrane] → inositol-P-ceramide B' (C26) [Golgi] + diglyceride (1-18:1, 2-18:1) [Golgi membrane]. IPC synthase (PI (1-18:1, 2-18:1) ceramide-2' (C26)) (EC 2.-.-.-), encoded by KEI1 [YDR367W] and AUR1 [YKL004W]. PMID 18296751, 9092515.
- ceramide-2 (C24) [Golgi] + 1-phosphatidyl-1D-myo-inositol (1-16:0, 2-16:1) [Golgi membrane] → inositol-P-ceramide B (C24) [Golgi] + diglyceride (1-16:0, 2-16:1) [Golgi membrane]. IPC synthase (PI (1-16:0, 2-16:1) ceramide-2 (C24)) (EC 2.-.-.-), encoded by KEI1 [YDR367W] and AUR1 [YKL004W]. PMID 18296751, 9092515.
- GDP-alpha-D-mannose + inositol-P-ceramide B (C24) → GDP + H+ + mannosylinositol phosphorylceramide B (C24) in the Golgi. MIPC synthase (EC 2.-.-.-, 2.4.-.-), encoded by (CSG2 [YBR036C] and CSH1 [YBR161W]) or (CSG2 [YBR036C] and SUR1 [YPL057C]). PMID 12954640, 18296751. model.S(604,601) curated (PR #222)
- mannosylinositol phosphorylceramide B (C24) [Golgi] + 1-phosphatidyl-1D-myo-inositol (1-16:0, 2-16:1) [Golgi membrane] → inositol phosphomannosylinositol phosphoceramide B (C24) [Golgi] + diglyceride (1-16:0, 2-16:1) [Golgi membrane]. inositolphosphotransferase (PI (1-16:0, 2-16:1) MIPC-B (C24)) (EC 2.-.-.-), encoded by IPT1 [YDR072C]. PMID 18296751, 9368028.
- mannosylinositol phosphorylceramide B (C24) [Golgi] + 1-phosphatidyl-1D-myo-inositol (1-16:1, 2-16:1) [Golgi membrane] → inositol phosphomannosylinositol phosphoceramide B (C24) [Golgi] + diglyceride (1-16:1, 2-16:1) [Golgi membrane]. inositolphosphotransferase (PI (1-16:1, 2-16:1) MIPC-B (C24)) (EC 2.-.-.-), encoded by IPT1 [YDR072C]. PMID 18296751, 9368028.
- mannosylinositol phosphorylceramide B (C24) [Golgi] + 1-phosphatidyl-1D-myo-inositol (1-18:0, 2-16:1) [Golgi membrane] → inositol phosphomannosylinositol phosphoceramide B (C24) [Golgi] + diglyceride (1-18:0, 2-16:1) [Golgi membrane]. inositolphosphotransferase (PI (1-18:0, 2-16:1) MIPC-B (C24)) (EC 2.-.-.-), encoded by IPT1 [YDR072C]. PMID 18296751, 9368028.
- mannosylinositol phosphorylceramide B (C24) [Golgi] + 1-phosphatidyl-1D-myo-inositol (1-18:1, 2-16:1) [Golgi membrane] → inositol phosphomannosylinositol phosphoceramide B (C24) [Golgi] + diglyceride (1-18:1, 2-16:1) [Golgi membrane]. inositolphosphotransferase (PI (1-18:1, 2-16:1) MIPC-B (C24)) (EC 2.-.-.-), encoded by IPT1 [YDR072C]. PMID 18296751, 9368028.
- mannosylinositol phosphorylceramide B (C24) [Golgi] + 1-phosphatidyl-1D-myo-inositol (1-16:0, 2-18:1) [Golgi membrane] → inositol phosphomannosylinositol phosphoceramide B (C24) [Golgi] + diglyceride (1-16:0, 2-18:1) [Golgi membrane]. inositolphosphotransferase (PI (1-16:0, 2-18:1) MIPC-B (C24)) (EC 2.-.-.-), encoded by IPT1 [YDR072C]. PMID 18296751, 9368028.
- mannosylinositol phosphorylceramide B (C24) [Golgi] + 1-phosphatidyl-1D-myo-inositol (1-16:1, 2-18:1) [Golgi membrane] → inositol phosphomannosylinositol phosphoceramide B (C24) [Golgi] + diglyceride (1-16:1, 2-18:1) [Golgi membrane]. inositolphosphotransferase (PI (1-16:1, 2-18:1) MIPC-B (C24)) (EC 2.-.-.-), encoded by IPT1 [YDR072C]. PMID 18296751, 9368028.
- mannosylinositol phosphorylceramide B (C24) [Golgi] + 1-phosphatidyl-1D-myo-inositol (1-18:0, 2-18:1) [Golgi membrane] → inositol phosphomannosylinositol phosphoceramide B (C24) [Golgi] + diglyceride (1-18:0, 2-18:1) [Golgi membrane]. inositolphosphotransferase (PI (1-18:0, 2-18:1) MIPC-B (C24)) (EC 2.-.-.-), encoded by IPT1 [YDR072C]. PMID 18296751, 9368028.
- mannosylinositol phosphorylceramide B (C24) [Golgi] + 1-phosphatidyl-1D-myo-inositol (1-18:1, 2-18:1) [Golgi membrane] → inositol phosphomannosylinositol phosphoceramide B (C24) [Golgi] + diglyceride (1-18:1, 2-18:1) [Golgi membrane]. inositolphosphotransferase (PI (1-18:1, 2-18:1) MIPC-B (C24)) (EC 2.-.-.-), encoded by IPT1 [YDR072C]. PMID 18296751, 9368028.
- ceramide-2 (C24) [Golgi] + 1-phosphatidyl-1D-myo-inositol (1-16:1, 2-16:1) [Golgi membrane] → inositol-P-ceramide B (C24) [Golgi] + diglyceride (1-16:1, 2-16:1) [Golgi membrane]. IPC synthase (PI (1-16:1, 2-16:1) ceramide-2 (C24)) (EC 2.-.-.-), encoded by KEI1 [YDR367W] and AUR1 [YKL004W]. PMID 18296751, 9092515.
- ceramide-2 (C24) [Golgi] + 1-phosphatidyl-1D-myo-inositol (1-18:0, 2-16:1) [Golgi membrane] → inositol-P-ceramide B (C24) [Golgi] + diglyceride (1-18:0, 2-16:1) [Golgi membrane]. IPC synthase (PI (1-18:0, 2-16:1) ceramide-2 (C24)) (EC 2.-.-.-), encoded by KEI1 [YDR367W] and AUR1 [YKL004W]. PMID 18296751, 9092515.
- ceramide-2 (C24) [Golgi] + 1-phosphatidyl-1D-myo-inositol (1-18:1, 2-16:1) [Golgi membrane] → inositol-P-ceramide B (C24) [Golgi] + diglyceride (1-18:1, 2-16:1) [Golgi membrane]. IPC synthase (PI (1-18:1, 2-16:1) ceramide-2 (C24)) (EC 2.-.-.-), encoded by KEI1 [YDR367W] and AUR1 [YKL004W]. PMID 18296751, 9092515.
- ceramide-2 (C24) [Golgi] + 1-phosphatidyl-1D-myo-inositol (1-16:0, 2-18:1) [Golgi membrane] → inositol-P-ceramide B (C24) [Golgi] + diglyceride (1-16:0, 2-18:1) [Golgi membrane]. IPC synthase (PI (1-16:0, 2-18:1) ceramide-2 (C24)) (EC 2.-.-.-), encoded by KEI1 [YDR367W] and AUR1 [YKL004W]. PMID 18296751, 9092515.
- ceramide-2 (C24) [Golgi] + 1-phosphatidyl-1D-myo-inositol (1-16:1, 2-18:1) [Golgi membrane] → inositol-P-ceramide B (C24) [Golgi] + diglyceride (1-16:1, 2-18:1) [Golgi membrane]. IPC synthase (PI (1-16:1, 2-18:1) ceramide-2 (C24)) (EC 2.-.-.-), encoded by KEI1 [YDR367W] and AUR1 [YKL004W]. PMID 18296751, 9092515.
- ceramide-2 (C24) [Golgi] + 1-phosphatidyl-1D-myo-inositol (1-18:0, 2-18:1) [Golgi membrane] → inositol-P-ceramide B (C24) [Golgi] + diglyceride (1-18:0, 2-18:1) [Golgi membrane]. IPC synthase (PI (1-18:0, 2-18:1) ceramide-2 (C24)) (EC 2.-.-.-), encoded by KEI1 [YDR367W] and AUR1 [YKL004W]. PMID 18296751, 9092515.
- ceramide-2 (C24) [Golgi] + 1-phosphatidyl-1D-myo-inositol (1-18:1, 2-18:1) [Golgi membrane] → inositol-P-ceramide B (C24) [Golgi] + diglyceride (1-18:1, 2-18:1) [Golgi membrane]. IPC synthase (PI (1-18:1, 2-18:1) ceramide-2 (C24)) (EC 2.-.-.-), encoded by KEI1 [YDR367W] and AUR1 [YKL004W]. PMID 18296751, 9092515.